One subsystem of Path2Models BMID000000140541, a genome-scale metabolic model of Baumannia cicadellinicola subsp. Homalodisca coagulata: 6 reactions and 9 genes.
The model assigns no subsystems; reactions are grouped by the KEGG pathway of their KEGG reaction, so a group may be only a fragment of its pathway. Arrows are two-way because the pipeline did not curate directions.

1. 6-phospho-D-gluconate:NADP+ 2-oxidoreductase (decarboxylating), EC 1.1.1.-, 1.1.1.44
   CO(2) + D-ribulose 5-phosphate(2-) + NADPH <=> 6-phosphonatooxy-D-gluconate + NADP(+)  (intracellular)
   Genes: BCI_0397 or MetaCyc_GI6Q_397_MONOMER
   KEGG R01528

2. D-glucose-6-phosphate:NADP+ 1-oxidoreductase, EC 1.1.1.49
   H(+) + 6-O-phosphono-D-glucono-1,5-lactone + NADPH <=> NADP(+) + beta-D-glucose 6-phosphate(2-)  (intracellular)
   Genes: BCI_0309 or MetaCyc_GI6Q_309_MONOMER
   KEGG R00835, R02736

3. gamma-L-glutamyl-L-cysteine:glycine ligase (ADP-forming), EC 6.3.2.3
   H(+) + glutathione + ADP + phosphate <=> glycine + ATP + L-gamma-glutamyl-L-cysteinate(1-)  (intracellular)
   Genes: BCI_0482 or MetaCyc_GI6Q_482_MONOMER
   KEGG R00497

4. L-glutamate:L-cysteine gamma-ligase (ADP-forming), EC 6.3.2.2
   H(+) + L-gamma-glutamyl-L-cysteinate(1-) + ADP + phosphate <=> ATP + L-cysteine zwitterion + L-glutamate  (intracellular)
   Genes: BCI_0201 or MetaCyc_GI6Q_201_MONOMER
   KEGG R00894

5. L-cysteinylglycine dipeptidase, EC 3.4.11.1, 3.4.11.2, 3.4.11.23, 3.4.13.-, 3.4.13.18, 3.4.13.3
   H2O + L-cysteinylglycine <=> glycine + L-cysteine zwitterion  (intracellular)
   Genes: BCI_0287
   KEGG R00899

6. R04951, EC 3.4.11.1, 3.4.11.2, 3.4.11.23, 3.4.13.-
   H2O + R-S-Cysteinylglycine <=> S-alkyl-L-cysteine + glycine  (intracellular)
   Genes: BCI_0287
   KEGG R04951

Genes: BCI_0397, MetaCyc_GI6Q_397_MONOMER, BCI_0309, MetaCyc_GI6Q_309_MONOMER, BCI_0482, MetaCyc_GI6Q_482_MONOMER, BCI_0201, MetaCyc_GI6Q_201_MONOMER, BCI_0287

Subsystem: Glutathione metabolism